One subsystem of iRJ1321_auto (pwendering/respiration_modelling), a genome-scale metabolic model of an organism or community that the file does not name: 12 reactions and 21 genes.

1. udp-glucuronate 4-epimerase, EC 5.1.3.6
   UDP-glucuronate ⇌ UDP-D-galacturonate  (cytoplasm)
   Genes: (Naga_100235g11) or (Naga_100235g10) or (Naga_100600g1) or (Naga_100007g4)

2. 1,3-beta-glucan synthase, EC 2.4.1.34
   D-Glucose 1-phosphate + UDP-glucose ⇌ Proton + Uridine 5-diphosphate + 1,3-beta-D-Glucan  (cytoplasm)
   Genes: Naga_100114g16

3. maltose alpha-d-glucosyltransferase, EC 5.4.99.16
   Maltose ⇌ alpha,alpha-Trehalose  (chloroplast)
   Genes: Naga_100326g4

4. 4-alpha-glucanotransferase, EC 2.4.1.25
   maltotriose + Maltose → beta-D-Glucose + maltotetraose  (cytoplasm)

5. alpha,alpha-trehalose synthase, EC 2.4.1.245
   beta-D-Glucose + Adenosine diphosphoglucose ⇌ Proton + Adenosine 5-diphosphate + alpha,alpha-Trehalose  (cytoplasm)
   Genes: Naga_100326g4

6. Neutral trehalase, EC 3.2.1.28
   Water + alpha,alpha-Trehalose → 2 beta-D-Glucose  (cytoplasm)
   Genes: (Naga_100023g36) or (Naga_100220g5) or (Naga_100023g27)

7. trehalose synthase
   UDP-glucose + beta-D-Glucose → Proton + Uridine 5-diphosphate + alpha,alpha-Trehalose  (cytoplasm)
   Genes: Naga_100326g4

8. beta-glucosidase, EC 3.2.1.21
   Water + Cellobiose → 2 beta-D-Glucose  (cytoplasm)
   Genes: (Naga_100075g15) or (Naga_100025g23) or (Naga_100069g10) or (Naga_100705g2) or (Naga_100095g6) or (Naga_100007g96)

9. beta-glucosidase, EC 3.2.1.21
   Water + Cellobiose → 2 beta-D-Glucose  (mitochondrion)
   Genes: (Naga_100075g15) or (Naga_100025g23) or (Naga_100069g10) or (Naga_100705g2) or (Naga_100095g6) or (Naga_100007g96)

10. alpha,alpha-trehalose-phosphate synthase (udp-forming), EC 2.4.1.15
   alpha-d-glucose 6-phosphate + UDP-glucose → Proton + Uridine 5-diphosphate + Trehalose 6-phosphate  (cytoplasm)
   Genes: (Naga_100081g15) or (Naga_100147g6) or (Naga_100023g46)

11. trehalose-phosphatase, EC 3.1.3.12
   Water + Trehalose 6-phosphate → Orthophosphate + alpha,alpha-Trehalose  (cytoplasm)
   Genes: Naga_100118g7

12. udp-glucuronate decarboxylase, EC 4.1.1.35
   Proton + UDP-glucuronate → Carbon dioxide + UDP-D-xylose  (cytoplasm)
   Genes: (Naga_100248g1) or (Naga_100982g2)

Subsystem: Carbohydrate metabolism: Starch and sucrose metabolism